A KEGG organism pathway
Organism: Pantoea ananatis LMG 5342 (Prokaryotes > Bacteria > Enterobacteria > Pantoea)
Genes are placed on KEGG's reference pathway by orthology. The organism may not use every step.

[Reaction sequence 1]
Step 1: 5-Phospho-alpha-D-ribose 1-diphosphate <=> 1-(5-Phospho-D-ribosyl)-ATP. 1-(5-Phospho-D-ribosyl)-ATP + Diphosphate <=> ATP + 5-Phospho-alpha-D-ribose 1-diphosphate (R01071, EC 2.4.2.17). Catalysed by ATP phosphoribosyltransferase: hisG (PANA5342_1619).
Step 2: 1-(5-Phospho-D-ribosyl)-ATP => Phosphoribosyl-AMP. 1-(5-Phospho-D-ribosyl)-ATP + H2O <=> Phosphoribosyl-AMP + Diphosphate (R04035, EC 3.6.1.31). Catalysed by phosphoribosyl-AMP cyclohydrolase / phosphoribosyl-ATP pyrophosphohydrolase: hisI (PANA5342_1612).
Step 3: Phosphoribosyl-AMP => 5-(5-Phospho-D-ribosylaminoformimino)-1-(5-phosphoribosyl)-imidazole-4-carboxamide. Phosphoribosyl-AMP + H2O <=> 5-(5-Phospho-D-ribosylaminoformimino)-1-(5-phosphoribosyl)-imidazole-4-carboxamide (R04037, EC 3.5.4.19). Catalysed by phosphoribosyl-AMP cyclohydrolase / phosphoribosyl-ATP pyrophosphohydrolase: hisI.
Step 4: 5-(5-Phospho-D-ribosylaminoformimino)-1-(5-phosphoribosyl)-imidazole-4-carboxamide <=> N-(5'-Phospho-D-1'-ribulosylformimino)-5-amino-1-(5''-phospho-D-ribosyl)-4-imidazolecarboxamide (R04640, EC 5.3.1.16). Catalysed by phosphoribosylformimino-5-aminoimidazole carboxamide ribotide isomerase: hisA (PANA5342_1614).
Step 5: N-(5'-Phospho-D-1'-ribulosylformimino)-5-amino-1-(5''-phospho-D-ribosyl)-4-imidazolecarboxamide => D-erythro-1-(Imidazol-4-yl)glycerol 3-phosphate. N-(5'-Phospho-D-1'-ribulosylformimino)-5-amino-1-(5''-phospho-D-ribosyl)-4-imidazolecarboxamide + L-Glutamine <=> D-erythro-1-(Imidazol-4-yl)glycerol 3-phosphate + 1-(5'-Phosphoribosyl)-5-amino-4-imidazolecarboxamide + L-Glutamate (R04558, EC 4.3.2.10). Catalysed by imidazole glycerol-phosphate synthase subunit HisF: hisF (PANA5342_1613); imidazole glycerol-phosphate synthase subunit HisH: hisH (PANA5342_1615).
Step 6: D-erythro-1-(Imidazol-4-yl)glycerol 3-phosphate => 3-(Imidazol-4-yl)-2-oxopropyl phosphate. D-erythro-1-(Imidazol-4-yl)glycerol 3-phosphate <=> 3-(Imidazol-4-yl)-2-oxopropyl phosphate + H2O (R03457, EC 4.2.1.19). Catalysed by imidazoleglycerol-phosphate dehydratase / histidinol-phosphatase: hisB (PANA5342_1616).
Step 7: 3-(Imidazol-4-yl)-2-oxopropyl phosphate <=> L-Histidinol phosphate. L-Histidinol phosphate + 2-Oxoglutarate <=> 3-(Imidazol-4-yl)-2-oxopropyl phosphate + L-Glutamate (R03243, EC 2.6.1.9). Catalysed by histidinol-phosphate aminotransferase: hisC (PANA5342_1617).
Step 8: L-Histidinol phosphate => L-Histidinol. L-Histidinol phosphate + H2O <=> L-Histidinol + Orthophosphate (R03013, EC 3.1.3.15). Catalysed by imidazoleglycerol-phosphate dehydratase / histidinol-phosphatase: hisB; histidinol-phosphatase: PANA5342_2978.
Step 9: L-Histidinol => L-Histidinal. L-Histidinol + NAD+ <=> L-Histidinal + NADH + H+ (R03012, EC 1.1.1.23). Catalysed by histidinol dehydrogenase: hisD (PANA5342_1618).
Step 10: L-Histidinal => L-Histidine. L-Histidinal + H2O + NAD+ <=> L-Histidine + NADH + H+ (R01163, EC 1.1.1.23). Catalysed by histidinol dehydrogenase: hisD.

[Reaction sequence 2]
Step 1: L-Histidine => Urocanate. L-Histidine <=> Urocanate + Ammonia (R01168, EC 4.3.1.3). Catalysed by histidine ammonia-lyase: hutH1 (PANA5342_3010), hutH3 (PANA5342_3020).
Step 2: Urocanate => 4-Imidazolone-5-propanoate. 4-Imidazolone-5-propanoate <=> Urocanate + H2O (R02914, EC 4.2.1.49). Catalysed by urocanate hydratase: hutU (PANA5342_3021).
Step 3: 4-Imidazolone-5-propanoate => N-Formimino-L-glutamate. 4-Imidazolone-5-propanoate + H2O <=> N-Formimino-L-glutamate (R02288, EC 3.5.2.7). Catalysed by imidazolonepropionase: hutI (PANA5342_3016).
Step 4: N-Formimino-L-glutamate => N-Formyl-L-glutamate. N-Formimino-L-glutamate + H2O <=> N-Formyl-L-glutamate + Ammonia (R02286, EC 3.5.3.13). Catalysed by formimidoylglutamate deiminase: hutF (PANA5342_3017).
Step 5: N-Formyl-L-glutamate => L-Glutamate. N-Formyl-L-glutamate + H2O <=> Formate + L-Glutamate (R00525, EC 3.5.1.68). Catalysed by N-formylglutamate deformylase: hutG (PANA5342_3015).

[Further reactions]
L-Glutamate + L-Cysteine => gamma-L-Glutamyl-L-cysteine. ATP + L-Glutamate + L-Cysteine <=> ADP + Orthophosphate + gamma-L-Glutamyl-L-cysteine (R00894, EC 6.3.2.2). Catalysed by glutamate---cysteine ligase: gshA (PANA5342_1007).
Imidazole-4-acetaldehyde => Imidazole-4-acetate. Imidazole-4-acetaldehyde + NAD+ + H2O <=> Imidazole-4-acetate + NADH + H+ (R04065, EC 1.2.1.3). Catalysed by aldehyde dehydrogenase (NAD+): aldH (PANA5342_1676), aldA3 (PANA5342_2244).

Name of this pathway: Histidine metabolism - Pantoea ananatis LMG 5342
KEGG pathway plf00340
Class: Metabolism > Amino acid metabolism

[Modules complete in this genome]
Histidine biosynthesis, PRPP => histidine (M00026)
Histidine degradation, histidine => N-formiminoglutamate => glutamate (M00045)
